Ascorbate and aldarate metabolism in Bacillus cereus BAG1X1 1
Subsystem of AGORA2 Bacillus cereus BAG1X1 1, a genome-scale metabolic model of Bacillus cereus BAG1X1 1, version 2.01. It holds 5 reactions and 10 genes.

1. galactarate dehydratase (GALCTD), EC 4.2.1.42
   D-Galactarate => 5-Dehydro-4-deoxy-D-glucarate + Water  (cytosol)
   Genes: WP_016081523.1 or WP_016082449.1 or WP_016083395.1 or ICC_RS14885 or ICC_RS28665 or ICC_RS21360 or ICC_RS26945

2. 5-Dehydro-4-deoxy-D-glucarate hydro-lyase (decarboxylating), irreversible (D4DGCDi)
   5-Dehydro-4-deoxy-D-glucarate + proton => 2,5-Dioxopentanoate + Carbon dioxide + Water  (cytosol)
   Genes: WP_016080883.1

3. L-gulono-1,4-lactone oxidase (EC 1.1.3.8) (GULLACO)
   L-ascorbate + proton <=> L-xylo-Hexulonolactone  (cytosol)
   Genes: ICC_RS27720

4. L-gulono-1,4-lactone oxidase (EC 1.1.3.8) (GULLACOX)
   L-gulono-1,4-lactone + O2 => Hydrogen peroxide + L-xylo-Hexulonolactone  (cytosol)
   Genes: ICC_RS27720

5. L-Gulono-1,4-lactone lactonohydrolase (LGCN14LACH)
   L-gulono-1,4-lactone + Water <=> L-gulonate + proton  (cytosol)
   Genes: WP_016079517.1

Genes: WP_016080883.1, WP_016081523.1, WP_016082449.1, WP_016083395.1, ICC_RS14885, ICC_RS28665, ICC_RS21360, ICC_RS26945, ICC_RS27720, WP_016079517.1